Pentose and glucuronate interconversions in Arthrobacter arilaitensis (strain DSM 16368 / CIP 108037 / JCM 13566 / Re117)
Subsystem of Path2Models BMID000000141900, a genome-scale metabolic model of Arthrobacter arilaitensis (strain DSM 16368 / CIP 108037 / JCM 13566 / Re117). It holds 8 reactions and 13 genes.
The model assigns no subsystems; reactions are grouped by the KEGG pathway of their KEGG reaction, so a group may be only a fragment of its pathway. Arrows are two-way because the pipeline did not curate directions.

- D-xylulose 5-phosphate(2-) <-> D-ribulose 5-phosphate(2-) in the intracellular. D-Ribulose-5-phosphate 3-epimerase (EC 5.1.3.1), encoded by rpe or MetaCyc_GI6T_2132_MONOMER. KEGG R01529.
- L-arabinopyranose <-> L-Ribulose in the intracellular. L-Arabinose aldose-ketose-isomerase (EC 5.3.1.4), encoded by araA. KEGG R01761.
- D-xylulose 5-phosphate(2-) <-> L-ribulose 5-phosphate(2-) in the intracellular. L-ribulose-5-phosphate 4-epimerase (EC 5.1.3.4), encoded by AARI_RS17940 or MetaCyc_GI6T_3637_MONOMER. KEGG R05850.
- H(+) + D-xylulose 5-phosphate(2-) + ADP <-> ATP + D-Xylulose in the intracellular. ATP:D-xylulose 5-phosphotransferase (EC 2.7.1.17), encoded by xylB or xylB. KEGG R01639.
- D-xylose <-> D-Xylulose in the intracellular. D-xylose aldose-ketose-isomerase (EC 5.3.1.5), encoded by xylA. KEGG R01432.
- H(+) + diphosphate(3-) + UDP-D-glucose(2-) <-> H(+) + UTP (3-) + alpha-D-glucose 1-phosphate(2-) in the intracellular. UTP:alpha-D-glucose-1-phosphate uridylyltransferase (EC 2.7.7.9), encoded by galU or MetaCyc_GI6T_1565_MONOMER. KEGG R00289.
- H2O + UDP-D-glucose(2-) + 2 NAD(+) <-> 3 H(+) + 2 NADH(2-) + UDP-alpha-D-glucuronate(3-) in the intracellular. UDP-glucose:NAD+ 6-oxidoreductase (EC 1.1.1.22), encoded by AARI_RS12540 or MetaCyc_GI6T_2510_MONOMER. KEGG R00286.
- H2O + NADP(+) + 2,5-dioxopentanoate <-> 2 H(+) + 2-oxoglutarate + NADPH in the intracellular. 2,5-dioxopentanoate:NADP+ 5-oxidoreductase (EC 1.2.1.-, 1.2.1.26, 1.2.1.3), encoded by adh or AARI_RS04220. KEGG R00264.

Genes: rpe, MetaCyc_GI6T_2132_MONOMER, araA, AARI_RS17940, MetaCyc_GI6T_3637_MONOMER, xylB, xylA, galU, MetaCyc_GI6T_1565_MONOMER, AARI_RS12540, MetaCyc_GI6T_2510_MONOMER, adh, AARI_RS04220